One subsystem of Methanobrevibacter_smithii_ATCC_35061_SEED_model (Waschina/gapseqEval), a genome-scale metabolic model of Methanobrevibacter smithii ATCC 35061: 13 reactions and 9 genes.
The model file names no subsystems; reactions are grouped by the subsystem or pathway that their identifiers have in BiGG, VMH, KEGG or MetaCyc, so a group may be only a fragment of its pathway.

- CDPparatose ⇌ CDPtyvelose in the cytosol_0. CDP-3,6-dideoxy-D-glucose 2-epimerase (EC 5.1.3.10), encoded by fig|420247.28.peg.850.
- H+ + Undecaprenylphosphate + UDP-L-Ara4FN ⇌ UDP + Undecaprenyl phosphate alpha-L-Ara4FN in the cytosol_0. UDP 4 deoxy 4 formamido L arabinose undecaprenyl phosphate 4 deoxy 4 formamido L arabinosyltransferase (EC 2.4.2.-, 2.7.8.30), encoded by fig|420247.28.peg.1779.
- UTP + beta-L-Arabinose 1-phosphate ⇌ PPi + UDP-L-arabinose in the cytosol_0. UTP beta L arabinose 1 phosphate uridylyltransferase (EC 2.7.7.64), encoded by fig|420247.28.peg.291.
- Acetyl-CoA + D-Glucosamine1-phosphate → CoA + H+ + N-Acetyl-D-glucosamine1-phosphate in the cytosol_0. Acetyl-CoA:D-glucosamine-1-phosphate N-acetyltransferase (EC 2.3.1.157), encoded by fig|420247.28.peg.652 and fig|420247.28.peg.652.
- UTP + N-Acetyl-D-glucosamine1-phosphate ⇌ PPi + UDP-N-acetylglucosamine in the cytosol_0. UTP:N-acetyl-alpha-D-glucosamine-1-phosphate uridylyltransferase (EC 2.7.7.23), encoded by fig|420247.28.peg.652 and fig|420247.28.peg.652.
- H2O + UDP-N-acetylglucosamine → UDP + N-Acetyl-D-mannosamine in the cytosol_0. UDP-N-acetyl-D-glucosamine 2-epimerase (EC 3.2.1.183, 5.1.3.14), encoded by fig|420247.28.peg.850.
- H2O + Phosphoenolpyruvate + N-Acetyl-D-mannosamine → Phosphate + Neu5Ac in the cytosol_0. phosphoenolpyruvate N acetyl D mannosamine C 1 carboxyvinyltransferase phosphate hydrolysing 2 carboxy 2 oxoethyl forming (EC 2.5.1.56, 4.1.3.19), encoded by fig|420247.28.peg.1530.
- UDP-N-acetylglucosamine ⇌ UDP-N-acetyl-D-galactosamine in the cytosol_0. UDP-N-acetyl-D-glucosamine 4-epimerase (EC 5.1.3.2, 5.1.3.7), encoded by fig|420247.28.peg.330 or fig|420247.28.peg.1691.
- UDP-N-acetylglucosamine ⇌ UDP-N-acetyl-D-mannosamine in the cytosol_0. UDP-N-acetyl-D-glucosamine 2-epimerase (EC 5.1.3.14), encoded by fig|420247.28.peg.850.
- H2O + 2 NAD + UDP-N-acetyl-D-mannosamine ⇌ 2 NADH + 3 H+ + UDP-N-acetyl-D-mannosaminouronate in the cytosol_0. UDP-N-acetyl-D-mannosamine:NAD+ 1-oxidoreductase (EC 1.1.1.-, 1.1.1.336), encoded by fig|420247.28.peg.1300.
- Phosphoenolpyruvate + UDP-N-acetylglucosamine → UDP-N-acetylglucosamine enolpyruvate + Phosphate in the cytosol_0. Phosphoenolpyruvate UDP N acetyl D glucosamine 1 carboxyvinyl transferase (EC 2.5.1.7), encoded by unknown gene.
- H+ + UDP-N-acetylglucosamine enolpyruvate + NADPH → NADP + UDP-MurNAc in the cytosol_0. UDP-N-acetylmuramate:NADP+ oxidoreductase (EC 1.1.1.158, 1.3.1.98), encoded by unknown gene.
- D-Glucosamine1-phosphate ⇌ D-Glucosamine phosphate in the cytosol_0. D-Glucosamine 1-phosphate 1,6-phosphomutase (EC 5.4.2.10), encoded by fig|420247.28.peg.653.

Genes: fig|420247.28.peg.850, fig|420247.28.peg.1779, fig|420247.28.peg.330, fig|420247.28.peg.1691, fig|420247.28.peg.1300, fig|420247.28.peg.1530, fig|420247.28.peg.291, fig|420247.28.peg.652, fig|420247.28.peg.653

Subsystem: Amino sugar and nucleotide sugar metabolism